One subsystem of AGORA2 Cutibacterium acnes HL059PA1, a genome-scale metabolic model of Cutibacterium acnes HL059PA1, version 2.01: 18 reactions and 5 genes.

1. Hydrolysis of L-alanyl-L-aspartate, EC 3.4.11.23
   L-alanyl-L-aspartate + H2O <=> L-alanine + L-aspartate  (cytosol)
   Genes: (HMPREF9589_RS08120 or HMPREF9589_RS00770) or HMPREF9589_RS00620 or (HMPREF9589_RS10445 or HMPREF9589_RS10450) or (HMPREF9589_RS10445 or HMPREF9589_RS10450)
   MetaNetX MNXR63966

2. Hydrolysis of L-alanyl-L-glutamine, EC 3.4.11.23
   L-alanyl-L-glutamine + H2O <=> L-alanine + L-glutamine  (cytosol)
   Genes: (HMPREF9589_RS00770 or HMPREF9589_RS08120) or HMPREF9589_RS00620 or (HMPREF9589_RS10445 or HMPREF9589_RS10450) or (HMPREF9589_RS10445 or HMPREF9589_RS10450)
   MetaNetX MNXR63967

3. Hydrolysis of L-alanyl-L-glutamate, EC 3.4.11.23
   L-alanyl-L-glutamate + H2O <=> L-alanine + L-glutamate  (cytosol)
   Genes: (HMPREF9589_RS00770 or HMPREF9589_RS08120) or HMPREF9589_RS00620 or (HMPREF9589_RS10450 or HMPREF9589_RS10445) or (HMPREF9589_RS10445 or HMPREF9589_RS10450)
   MetaNetX MNXR46338

4. Hydrolysis of L-alanylglycine, EC 3.4.11.23
   L-alanylglycine + H2O <=> L-alanine + Glycine  (cytosol)
   Genes: (HMPREF9589_RS08120 or HMPREF9589_RS00770) or HMPREF9589_RS00620 or (HMPREF9589_RS10445 or HMPREF9589_RS10450) or (HMPREF9589_RS10445 or HMPREF9589_RS10450)
   MetaNetX MNXR63968

5. Hydrolysis of L-alanyl-L-histidine, EC 3.4.11.23
   L-alanyl-L-histidine + H2O <=> L-alanine + L-histidine  (cytosol)
   Genes: (HMPREF9589_RS08120 or HMPREF9589_RS00770) or HMPREF9589_RS00620 or (HMPREF9589_RS10450 or HMPREF9589_RS10445) or (HMPREF9589_RS10445 or HMPREF9589_RS10450)
   MetaNetX MNXR63969

6. Hydrolysis of L-alanyl-L-leucine, EC 3.4.11.23
   L-alanyl-L-leucine + H2O <=> L-alanine + L-leucine  (cytosol)
   Genes: (HMPREF9589_RS08120 or HMPREF9589_RS00770) or HMPREF9589_RS00620 or (HMPREF9589_RS10450 or HMPREF9589_RS10445) or (HMPREF9589_RS10445 or HMPREF9589_RS10450)
   MetaNetX MNXR14387

7. Hydrolysis of L-alanyl-L-threonine, EC 3.4.11.23
   L-alanyl-L-threonine + H2O <=> L-alanine + L-threonine  (cytosol)
   Genes: (HMPREF9589_RS00770 or HMPREF9589_RS08120) or HMPREF9589_RS00620 or (HMPREF9589_RS10450 or HMPREF9589_RS10445) or (HMPREF9589_RS10445 or HMPREF9589_RS10450)
   MetaNetX MNXR80879

8. Hydrolysis of L-methionyl-L-alanine, EC 3.4.11.23
   H2O + L-methionyl-L-alanine <=> L-alanine + L-methionine  (cytosol)
   Genes: (HMPREF9589_RS08120 or HMPREF9589_RS00770) or HMPREF9589_RS00620 or (HMPREF9589_RS10450 or HMPREF9589_RS10445) or (HMPREF9589_RS10445 or HMPREF9589_RS10450)
   MetaNetX MNXR80876

9. Hydrolysis of Glycyl-L-methionine, EC 3.4.11.23
   Glycyl-L-methionine + H2O <=> Glycine + L-methionine  (cytosol)
   Genes: (HMPREF9589_RS08120 or HMPREF9589_RS00770) or HMPREF9589_RS00620 or (HMPREF9589_RS10445 or HMPREF9589_RS10450) or (HMPREF9589_RS10445 or HMPREF9589_RS10450)
   MetaNetX MNXR63965

10. Hydrolysis of Glycyl-L-asparagine, EC 3.4.11.23
   Glycyl-L-asparagine + H2O <=> L-asparagine + Glycine  (cytosol)
   Genes: (HMPREF9589_RS08120 or HMPREF9589_RS00770) or HMPREF9589_RS00620 or (HMPREF9589_RS10445 or HMPREF9589_RS10450) or (HMPREF9589_RS10445 or HMPREF9589_RS10450)
   MetaNetX MNXR63971

11. Hydrolysis of Glycyl-L-aspartate, EC 3.4.11.23
   Glycyl-L-aspartate + H2O <=> L-aspartate + Glycine  (cytosol)
   Genes: (HMPREF9589_RS00770 or HMPREF9589_RS08120) or HMPREF9589_RS00620 or (HMPREF9589_RS10450 or HMPREF9589_RS10445) or (HMPREF9589_RS10445 or HMPREF9589_RS10450)
   MetaNetX MNXR63975

12. Hydrolysis of Glycyl-L-glutamine, EC 3.4.11.23
   Glycyl-L-glutamine + H2O <=> L-glutamine + Glycine  (cytosol)
   Genes: (HMPREF9589_RS00770 or HMPREF9589_RS08120) or HMPREF9589_RS00620 or (HMPREF9589_RS10445 or HMPREF9589_RS10450) or (HMPREF9589_RS10445 or HMPREF9589_RS10450)
   MetaNetX MNXR63972

13. Hydrolysis of Glycyl-L-glutamate, EC 3.4.11.23
   Glycyl-L-glutamate + H2O <=> L-glutamate + Glycine  (cytosol)
   Genes: (HMPREF9589_RS08120 or HMPREF9589_RS00770) or HMPREF9589_RS00620 or (HMPREF9589_RS10450 or HMPREF9589_RS10445) or (HMPREF9589_RS10450 or HMPREF9589_RS10445)
   MetaNetX MNXR63973

14. Hydrolysis of Glycylleucine, EC 3.4.11.2
   Glycylleucine + H2O <=> Glycine + L-leucine  (cytosol)
   Genes: (HMPREF9589_RS00770 or HMPREF9589_RS08120) or HMPREF9589_RS00620 or (HMPREF9589_RS10450 or HMPREF9589_RS10445) or (HMPREF9589_RS10450 or HMPREF9589_RS10445)
   MetaNetX MNXR100349

15. Hydrolysis of Glycylphenylalanine, EC 3.4.11.2
   Glycylphenylalanine + H2O <=> Glycine + L-phenylalanine  (cytosol)
   Genes: (HMPREF9589_RS08120 or HMPREF9589_RS00770) or HMPREF9589_RS00620 or (HMPREF9589_RS10450 or HMPREF9589_RS10445) or (HMPREF9589_RS10445 or HMPREF9589_RS10450)
   MetaNetX MNXR100357

16. Hydrolysis of Prolylglycine, EC 3.4.13.18
   Glycylproline + H2O <=> Glycine + L-proline  (cytosol)
   Genes: (HMPREF9589_RS08120 or HMPREF9589_RS00770) or HMPREF9589_RS00620 or (HMPREF9589_RS10445 or HMPREF9589_RS10450) or (HMPREF9589_RS10445 or HMPREF9589_RS10450)
   MetaNetX MNXR100360

17. Hydrolysis of Glycyl-L-tyrosine, EC 3.4.11.23
   Glycyl-L-tyrosine + H2O <=> Glycine + L-tyrosine  (cytosol)
   Genes: (HMPREF9589_RS00770 or HMPREF9589_RS08120) or HMPREF9589_RS00620 or (HMPREF9589_RS10445 or HMPREF9589_RS10450) or (HMPREF9589_RS10450 or HMPREF9589_RS10445)
   MetaNetX MNXR29607

18. Gly-Cys aminopeptidase
   Gly-Cys + H2O => L-cysteine + Glycine  (cytosol)
   Genes: (HMPREF9589_RS00770 or HMPREF9589_RS08120) or HMPREF9589_RS00620 or (HMPREF9589_RS10450 or HMPREF9589_RS10445) or (HMPREF9589_RS10450 or HMPREF9589_RS10445)
   MetaNetX MNXR29604

Genes: HMPREF9589_RS08120, HMPREF9589_RS00770, HMPREF9589_RS00620, HMPREF9589_RS10445, HMPREF9589_RS10450

Subsystem: Peptide metabolism